One subsystem of SRR9220169.asm1 (Gibbons-Lab/2021_microbiome_course_data), a genome-scale metabolic model of an organism or community that the file does not name: 16 reactions and 8 genes.
The model file names no subsystems; reactions are grouped by the subsystem or pathway that their identifiers have in BiGG, VMH, KEGG or MetaCyc, so a group may be only a fragment of its pathway.

- Acetyl-CoA + H2O + 2,3,4,5-Tetrahydrodipicolinate <-> N Acetyl L 2 amino 6 oxopimelate + CoA in the cytosol. Tetrahydrodipicolinate acetyltransferase (EC 2.3.1.-, 2.3.1.89), encoded by k141_37_143.
- N Acetyl L 2 amino 6 oxopimelate + L-Glutamate -> N6 Acetyl LL 2 6 diaminopimelate + 2-Oxoglutarate in the cytosol. Acetyl L L diaminopimelate aminotransferase, encoded by k141_37_139.
- N6 Acetyl LL 2 6 diaminopimelate + H2O <-> LL-2,6-Diaminoheptanedioate + Acetate in the cytosol. N6 acetyl LL 2 6 diaminoheptanedioate amidohydrolase, encoded by k141_37_140.
- L-Glutamate + 3-(Imidazol-4-yl)-2-oxopropyl phosphate <-> 2-Oxoglutarate + L-Histidinol phosphate in the cytosol. Histidinol phosphate transaminase (EC 2.6.1.9), no gene assigned.
- N-Formimidoyl-L-glutamate + H2O -> Formamide + L-Glutamate in the cytosol. Formimidoylglutamase (EC 3.5.3.8), no gene assigned.
- 3-Hydroxy-2-methylpropanoate + NAD+ -> 2-Methyl-3-oxopropanoate + H+ + NADH in the cytosol. 3 hydroxyisobutyrate dehydrogenase, encoded by k141_55_11.
- Carbamoyl phosphate + L Ornithine <-> L-Citrulline + H+ + Phosphate in the cytosol. Ornithine carbamoyltransferase (EC 2.1.3.3), encoded by k141_43_49.
- Methanethiol + O-Succinyl-L-homoserine -> H+ + L-Methionine + Succinate in the cytosol. O succinylhomoserine lyase  methanethiol (EC 4.2.99.9), encoded by k141_37_156.
- Hydrogen peroxide + L-Methionine -> H2O + L methionine R oxide in the cytosol. L methionine R oxide  H2O2, encoded by k141_48_138.
- L methionine R oxide + Reduced thioredoxin -> H2O + L-Methionine + Oxidized thioredoxin in the cytosol. L methionine R oxide reductase  trdrd, encoded by k141_48_138.
- Hydrogen peroxide + L-Methionine -> H2O + L Methionine S oxide in the cytosol. L methionine S oxide reductase  H2O2, encoded by k141_25_25.
- L Methionine S oxide + Reduced thioredoxin -> H2O + L-Methionine + Oxidized thioredoxin in the cytosol. L methionine S oxide reductase  trdrd (EC 1.8.4.13, 1.8.4.14), encoded by k141_25_25.
- L-Cysteine + H2O -> Hydrogen sulfide + Ammonium + Pyruvate in the cytosol. Tryptophanase  L cysteine (EC 4.4.1.1, 4.4.1.28, 4.4.1.8), encoded by k141_37_156.
- L-Glutamine + 5-[(5-phospho-1-deoxyribulos-1-ylamino)methylideneamino]-1-(5-phosphoribosyl)imidazole-4-carboxamide -> 5-Amino-1-(5-Phospho-D-ribosyl)imidazole-4-carboxamide + D-erythro-1-(Imidazol-4-yl)glycerol 3-phosphate + L-Glutamate + H+ in the cytosol. Imidazole glycerol 3 phosphate synthase (EC 2.4.2.-, 4.1.3.-), no gene assigned.
- D-erythro-1-(Imidazol-4-yl)glycerol 3-phosphate -> H2O + 3-(Imidazol-4-yl)-2-oxopropyl phosphate in the cytosol. Imidazoleglycerol phosphate dehydratase (EC 4.2.1.19), no gene assigned.
- H2O + 1-(5-Phosphoribosyl)-AMP -> 1-(5-Phosphoribosyl)-5-[(5-phosphoribosylamino)methylideneamino]imidazole-4-carboxamide in the cytosol. Phosphoribosyl AMP cyclohydrolase (EC 3.5.4.19), no gene assigned.

Genes: k141_37_140, k141_37_143, k141_37_139, k141_55_11, k141_48_138, k141_25_25, k141_43_49, k141_37_156

Subsystem: Amino acids and related molecules